L_lactis_310 (DriesClose/Validation-PaRMMoSaHN): L-ornithine biosynthesis II
Organism: an organism or community that the file does not name
3 reactions and 2 genes.

1. ATP:L-glutamate 5-phosphotransferase, EC 2.7.2.11
   ATP + L-Glutamate <=> ADP + L-Glutamyl 5-phosphate  (cytosol)
   Genes: MAHDIM_09070

2. L-glutamate-5-semialdehyde:NADP+ 5-oxidoreductase (phosphorylating), EC 1.2.1.41
   H+ + NADPH + L-Glutamyl 5-phosphate => Phosphate + NADP + L-Glutamate5-semialdehyde  (cytosol)
   Genes: MAHDIM_09065

3. (S)-4-Amino-5-oxopentanoate:NADP+ 5-oxidoreductase, EC 1.2.1.41
   NADPH + L-Glutamyl 1-phosphate => Phosphate + NADP + L-Glutamate1-semialdehyde  (cytosol)
   Genes: MAHDIM_09065

Genes: MAHDIM_09070, MAHDIM_09065